Pantoea.dispersa_4_model (LanCong07/maize): Cell Envelope Biosynthesis
Organism: Pantoea dispersa
7 reactions.
The model file names no subsystems; reactions are grouped by the subsystem or pathway that their identifiers have in BiGG, VMH, KEGG or MetaCyc, so a group may be only a fragment of its pathway.

- 2 D-Alanine + ATP ⇌ ADP + D-Alanyl-D-alanine + H+ + Phosphate in the cytosol. D-alanine-D-alanine ligase (reversible) (EC 6.3.2.4), no gene assigned.
- D-Alanyl-D-alanine + ATP + UDP-N-acetylmuramoyl-L-alanyl-D-gamma-glutamyl-meso-2,6-diaminopimelate → ADP + H+ + Phosphate + UDP-N-acetylmuramoyl-L-alanyl-D-glutamyl-meso-2,6-diaminopimeloyl-D-alanyl-D-alanine in the cytosol. UDP-N-acetylmuramoyl-L-alanyl-D-glutamyl-meso-2,6-diaminopimeloyl-D-alanyl-D-alanine synthetase (EC 6.3.2.10), no gene assigned.
- Undecaprenyl phosphate + UDP-N-acetylmuramoyl-L-alanyl-D-glutamyl-meso-2,6-diaminopimeloyl-D-alanyl-D-alanine → Undecaprenyl-diphospho-N-acetylmuramoyl-L-alanyl-D-glutamyl-meso-2,6-diaminopimeloyl-D-alanyl-D-alanine + UMP in the cytosol. Phospho-N-acetylmuramoyl-pentapeptide-transferase (meso-2,6-diaminopimelate) (EC 2.7.8.13), no gene assigned.
- UDP-N-acetyl-D-glucosamine + Undecaprenyl-diphospho-N-acetylmuramoyl-L-alanyl-D-glutamyl-meso-2,6-diaminopimeloyl-D-alanyl-D-alanine → H+ + Undecaprenyl-diphospho-N-acetylmuramoyl-(N-acetylglucosamine)-L-ala-D-glu-meso-2,6-diaminopimeloyl-D-ala-D-ala + UDP in the cytosol. UDP-N-acetylglucosamine-N-acetylmuramyl-(pentapeptide)pyrophosphoryl-undecaprenol N-acetylglucosamine transferase (EC 2.4.1.227), no gene assigned.
- H2O + Tetradecanoyl-CoA (n-C14:0CoA) → CoA + H+ + Tetradecanoate (n-C14:0) in the cytosol. Fatty-acid-CoA thioesterase (tetradecanoate) (EC 3.1.2.2), no gene assigned.
- H2O + Undecaprenyl diphosphate → H+ + Phosphate + Undecaprenyl phosphate in the cytosol. Undecaprenyl-diphosphatase, no gene assigned.
Boundary reactions, extracellular space, leaves the system: Undecaprenyl phosphate.